A KEGG organism pathway
Organism: Billgrantia diversa (Prokaryotes > Bacteria > other Gammaproteobacteria > Billgrantia) (part 6 of 9)
Projected from a reference pathway through KEGG orthologs, so not all of it need apply to this organism.

## Reaction sequence 100 (genes listed for only part of it)
(2) UDP-N-acetyl-2-amino-2-deoxy-D-glucuronate <=> UDP-2-acetamido-2-deoxy-alpha-D-ribo-hex-3-uluronate. UDP-N-acetyl-2-amino-2-deoxy-D-glucuronate + NAD+ <=> UDP-2-acetamido-2-deoxy-alpha-D-ribo-hex-3-uluronate + NADH + H+ (R10140, EC 1.1.1.335). Catalysed by UDP-N-acetyl-2-amino-2-deoxyglucuronate dehydrogenase: HNO52_07875, HNO52_10795.
(3) UDP-2-acetamido-2-deoxy-alpha-D-ribo-hex-3-uluronate <=> UDP-2-acetamido-3-amino-2,3-dideoxy-alpha-D-glucuronate. UDP-2-acetamido-2-deoxy-alpha-D-ribo-hex-3-uluronate + L-Glutamate <=> UDP-2-acetamido-3-amino-2,3-dideoxy-alpha-D-glucuronate + 2-Oxoglutarate (R10141, EC 2.6.1.98). Catalysed by UDP-2-acetamido-2-deoxy-ribo-hexuluronate aminotransferase: HNO52_10785.
(4) UDP-2-acetamido-3-amino-2,3-dideoxy-alpha-D-glucuronate <=> UDP-2,3-diacetamido-2,3-dideoxy-alpha-D-glucuronate. Reaction R10100. No gene is listed for this step.
(5) UDP-2,3-diacetamido-2,3-dideoxy-alpha-D-glucuronate <=> UDP-2,3-diacetamido-2,3-dideoxy-alpha-D-mannuronate. Reaction R09600. No gene is listed for this step.

## Reaction sequence 101 (genes listed for only part of it)
(1) S,S-Dimethyl-beta-propiothetin <=> Dimethyl sulfide + 3-Hydroxypropanoate. Reaction R13452. No gene is listed for this step.
(2) 3-Hydroxypropanoate <=> 3-Oxopropanoate (R13457). Catalysed by 3-hydroxypropionate dehydrogenase: HNO52_05695.
(3) 3-Oxopropanoate <=> Acetyl-CoA. 3-Oxopropanoate + CoA + NAD+ <=> Acetyl-CoA + CO2 + NADH + H+ (R00705, EC 1.2.1.18, 1.2.1.27). Catalysed by malonate-semialdehyde dehydrogenase (acetylating) / methylmalonate-semialdehyde dehydrogenase: HNO52_02000, HNO52_09330, HNO52_16575. Alternatively: 3-Oxopropanoate + CoA + NADP+ <=> Acetyl-CoA + CO2 + NADPH + H+ (R00706, EC 1.2.1.18). Catalysed by malonate-semialdehyde dehydrogenase (acetylating) / methylmalonate-semialdehyde dehydrogenase: HNO52_02000, HNO52_09330, HNO52_16575.

## Reaction sequence 102 (genes listed for only part of it)
(1) D-Fructose 6-phosphate <=> D-Mannose 6-phosphate. Reaction R00772. No gene is listed for this step.
(2) D-Mannose 6-phosphate <=> D-Mannose 1-phosphate (R01818, EC 5.4.2.8). Catalysed by phosphomannomutase / phosphoglucomutase: HNO52_02435.
(3) D-Mannose 1-phosphate <=> GDP-mannose. GTP + D-Mannose 1-phosphate <=> Diphosphate + GDP-mannose (R00885, EC 2.7.7.13). Catalysed by mannose-1-phosphate guanylyltransferase: HNO52_11535.
(4) GDP-mannose <=> GDP-4-dehydro-6-deoxy-D-mannose. Reaction R00888 (gmd), as in step 1 of reaction sequence 68.
(5) GDP-4-dehydro-6-deoxy-D-mannose <=> GDP-4-amino-4,6-dideoxy-alpha-D-mannose. Reaction R10460. No gene is listed for this step.

## Reaction sequence 103 (genes listed for only part of it)
(1) Hydroxyproline <=> cis-4-Hydroxy-D-proline. Reaction R03296. No gene is listed for this step.
(2) cis-4-Hydroxy-D-proline <=> 1-Pyrroline-4-hydroxy-2-carboxylate. cis-4-Hydroxy-D-proline + Acceptor <=> 1-Pyrroline-4-hydroxy-2-carboxylate + Reduced acceptor (R11428, EC 1.5.99.-). Catalysed by D-hydroxyproline dehydrogenase: HNO52_03500.
(3) 1-Pyrroline-4-hydroxy-2-carboxylate <=> 2,5-Dioxopentanoate. Reaction R02280. No gene is listed for this step.
(4) 2,5-Dioxopentanoate <=> 2-Oxoglutarate. 2,5-Dioxopentanoate + NADP+ + H2O <=> 2-Oxoglutarate + NADPH + H+ (R00264, EC 1.2.1.26, 1.2.1.3). Catalysed by aldehyde dehydrogenase (NAD+): HNO52_11115; 2,5-dioxopentanoate dehydrogenase: HNO52_00225, HNO52_06085.

## Reaction sequence 104 (genes listed for only part of it)
(1) Sedoheptulose 7-phosphate <=> D-glycero-alpha-D-manno-Heptose 7-phosphate (R09769, EC 5.3.1.28). Catalysed by D-sedoheptulose 7-phosphate isomerase: HNO52_13265.
(2) D-glycero-alpha-D-manno-Heptose 7-phosphate <=> D-glycero-alpha-D-manno-Heptose 1,7-bisphosphate. Reaction R09770. No gene is listed for this step.
(3) D-glycero-alpha-D-manno-Heptose 1,7-bisphosphate <=> D-glycero-alpha-D-manno-Heptose 1-phosphate. D-glycero-alpha-D-manno-Heptose 1,7-bisphosphate + H2O <=> D-glycero-alpha-D-manno-Heptose 1-phosphate + Orthophosphate (R09771, EC 3.1.3.83). Catalysed by D-glycero-D-manno-heptose 1,7-bisphosphate phosphatase: gmhB.
(4) D-glycero-alpha-D-manno-Heptose 1-phosphate <=> GDP-D-glycero-alpha-D-manno-heptose. Reaction R09772. No gene is listed for this step.

## Further reactions
  3-Oxopropanoate <=> 3-Hydroxypropanoate. 3-Hydroxypropanoate + NADP+ <=> 3-Oxopropanoate + NADPH + H+ (R09289, EC 1.1.1.-). Catalysed by 3-hydroxypropanoate dehydrogenase: HNO52_01385, HNO52_19075.
  3-Hydroxypropionyl-CoA <=> Propenoyl-CoA. 3-Hydroxypropionyl-CoA <=> Propenoyl-CoA + H2O (R03045, EC 4.2.1.17). Catalysed by enoyl-CoA hydratase: HNO52_03755; 3-hydroxyacyl-CoA dehydrogenase / enoyl-CoA hydratase / 3-hydroxybutyryl-CoA epimerase / enoyl-CoA isomerase: fadB.
  Propenoyl-CoA <=> Propanoyl-CoA. Propanoyl-CoA + NADP+ <=> Propenoyl-CoA + NADPH + H+ (R00919, EC 1.3.1.-). Catalysed by acrylyl-CoA reductase (NADPH): HNO52_08590.
  (R)-Methylmalonyl-CoA <=> Succinyl-CoA (R00833, EC 5.4.99.2). Catalysed by methylmalonyl-CoA mutase, N-terminal domain: HNO52_05000; methylmalonyl-CoA mutase, C-terminal domain: HNO52_04995.
  2-Hydroxymuconate <=> gamma-Oxalocrotonate (R03966, EC 5.3.2.6). Catalysed by 4-oxalocrotonate tautomerase: HNO52_03365.
  4-Hydroxy-2-oxopentanoate <=> Pyruvate + Acetaldehyde. Acetaldehyde + Pyruvate <=> 4-Hydroxy-2-oxopentanoate (R00750, EC 4.1.3.39). Catalysed by 4-hydroxy 2-oxovalerate aldolase: dmpG (HNO52_11080).
  Acetaldehyde <=> Acetyl-CoA. Acetaldehyde + CoA + NAD+ <=> Acetyl-CoA + NADH + H+ (R00228, EC 1.2.1.10). Catalysed by acetaldehyde dehydrogenase: HNO52_11075.
  2-Hydroxy-5-methyl-cis,cis-muconate <=> 2-Oxo-5-methyl-cis-muconate (R05389, EC 5.3.2.6). Catalysed by 4-oxalocrotonate tautomerase: HNO52_03365.
  3-Oxo-OPC8-CoA <=> OPC6-CoA. OPC6-CoA + Acetyl-CoA <=> CoA + 3-Oxo-OPC8-CoA (R07891, EC 2.3.1.16). Catalysed by acetyl-CoA acyltransferase: HNO52_07410, fadA.
  3-Oxo-OPC6-CoA <=> OPC4-CoA. OPC4-CoA + Acetyl-CoA <=> CoA + 3-Oxo-OPC6-CoA (R07895, EC 2.3.1.16). Catalysed by acetyl-CoA acyltransferase: HNO52_07410, fadA.
  3-Oxo-OPC4-CoA <=> (+)-7-Isojasmonic acid CoA. (+)-7-Isojasmonic acid CoA + Acetyl-CoA <=> CoA + 3-Oxo-OPC4-CoA (R07899, EC 2.3.1.16). Catalysed by acetyl-CoA acyltransferase: HNO52_07410, fadA.
  Acetoacetyl-CoA <=> (R)-3-Hydroxybutanoyl-CoA. (R)-3-Hydroxybutanoyl-CoA + NADP+ <=> Acetoacetyl-CoA + NADPH + H+ (R01977, EC 1.1.1.36). Catalysed by acetoacetyl-CoA reductase: phbB (HNO52_02235).
  2-Oxoglutarate <=> L-Glutamate. L-Glutamate + NADP+ + H2O <=> 2-Oxoglutarate + Ammonia + NADPH + H+ (R00248, EC 1.4.1.13, 1.4.1.4). Catalysed by glutamate dehydrogenase (NADP+): gdhA (HNO52_14235), HNO52_17695; glutamate synthase (NADPH) large chain: gltB (HNO52_02835); glutamate synthase (NADPH) small chain: HNO52_02840.
  5'-Methylthioadenosine <=> 5-Methylthio-D-ribose. 5'-Methylthioadenosine + H2O <=> Adenine + 5-Methylthio-D-ribose (R01401, EC 3.2.2.9). Catalysed by adenosylhomocysteine nucleosidase: mtnN, HNO52_16805.
  5'-Methylthioadenosine <=> S-Methyl-5-thio-D-ribose 1-phosphate. 5'-Methylthioadenosine + Orthophosphate <=> Adenine + S-Methyl-5-thio-D-ribose 1-phosphate (R01402, EC 2.4.2.28). Catalysed by purine-nucleoside/S-methyl-5'-thioadenosine phosphorylase / adenosine deaminase: pgeF.
  Sirohydrochlorin <=> Cobalt-sirohydrochlorin. Sirohydrochlorin + Cobalt ion <=> Cobalt-sirohydrochlorin + 2 H+ (R05807, EC 4.99.1.3). Catalysed by sirohydrochlorin cobaltochelatase: HNO52_17980.
  Cobyrinate <=> Cob(II)yrinate a,c diamide. Cobyrinate + 2 L-Glutamine + 2 ATP + 2 H2O <=> Cob(II)yrinate a,c diamide + 2 L-Glutamate + 2 ADP + 2 Orthophosphate (R05815, EC 6.3.5.11). Catalysed by cobyrinic acid a,c-diamide synthase: HNO52_13805.
  trans-Anhydromevalonate 5-phosphate <=> Isopentenyl phosphate. trans-Anhydromevalonate 5-phosphate <=> Isopentenyl phosphate + CO2 (R12895, EC 4.1.1.126). Catalysed by flavin prenyltransferase: HNO52_13040.
  5-Oxopentanoate <=> Glutarate. 5-Oxopentanoate + NAD+ + H2O <=> Glutarate + NADH + H+ (R02401, EC 1.2.1.20). Catalysed by succinate-semialdehyde dehydrogenase / glutarate-semialdehyde dehydrogenase: HNO52_06845, HNO52_13100.
  (S)-2-Hydroxyglutarate <=> 2-Oxoglutarate. (S)-2-Hydroxyglutarate + Quinone <=> 2-Oxoglutarate + Hydroquinone (R12217, EC 1.1.5.13). Catalysed by (S)-2-hydroxyglutarate dehydrogenase: lhgO (HNO52_16500), lhgO (HNO52_20345).
  Glutarate <=> Glutaryl-CoA. Glutarate + Succinyl-CoA <=> Glutaryl-CoA + Succinate (R13035, EC 2.8.3.-). Catalysed by glutaryl-CoA transferase: HNO52_09405, HNO52_18760.
  Glutaryl-CoA <=> Crotonoyl-CoA. Glutaryl-CoA + Electron-transferring flavoprotein <=> Crotonoyl-CoA + Reduced electron-transferring flavoprotein + CO2 (R02488, EC 1.3.8.6). Catalysed by glutaryl-CoA dehydrogenase: HNO52_09400.
  Hydrogenobyrinate <=> Hydrogenobyrinate a,c diamide. Hydrogenobyrinate + 2 L-Glutamine + 2 ATP + 2 H2O <=> Hydrogenobyrinate a,c diamide + 2 Orthophosphate + 2 L-Glutamate + 2 ADP (R05224, EC 6.3.5.9). Catalysed by cobyrinic acid a,c-diamide synthase: HNO52_13805.
  D-Glycerate <=> 2-Phospho-D-glycerate. D-Glycerate + ATP <=> 2-Phospho-D-glycerate + ADP (R08572, EC 2.7.1.165). Catalysed by glycerate 2-kinase: HNO52_00520; glycerate 2-kinase: HNO52_16055.
  1,4-Dihydroxy-2-naphthoate + all-trans-Polyprenyl diphosphate <=> Demethylmenaquinol. all-trans-Polyprenyl diphosphate + 1,4-Dihydroxy-2-naphthoate <=> Demethylmenaquinol + Diphosphate + CO2 (R10757, EC 2.5.1.74). Catalysed by 1,4-dihydroxy-2-naphthoate polyprenyltransferase: HNO52_05715.
  Demethylmenaquinol <=> Menaquinol. Demethylmenaquinol + S-Adenosyl-L-methionine <=> Menaquinol + S-Adenosyl-L-homocysteine (R09736, EC 2.1.1.163). Catalysed by demethylmenaquinone methyltransferase / 2-methoxy-6-polyprenyl-1,4-benzoquinol methylase: ubiE.
  D-Xylulose <=> D-Xylulose 5-phosphate. ATP + D-Xylulose <=> ADP + D-Xylulose 5-phosphate (R01639, EC 2.7.1.17). Catalysed by xylulokinase: xylB (HNO52_06540).
  trans-3-Hydroxycinnamate <=> trans-2,3-Dihydroxycinnamate. trans-3-Hydroxycinnamate + Oxygen + NADH + H+ <=> trans-2,3-Dihydroxycinnamate + H2O + NAD+ (R06787, EC 1.14.13.127). Catalysed by 3-(3-hydroxy-phenyl)propionate hydroxylase: HNO52_00300, HNO52_00370.
  Coproporphyrin III <=> Fe-coproporphyrin III. Fe-coproporphyrin III + 2 H+ <=> Coproporphyrin III + Fe2+ (R11329, EC 4.99.1.9). Catalysed by protoporphyrin/coproporphyrin ferrochelatase: HNO52_04575.
  Pyruvate <=> L-Alanine. L-Alanine + 2-Oxoglutarate <=> Pyruvate + L-Glutamate (R00258, EC 2.6.1.2). Catalysed by alanine-synthesizing transaminase: HNO52_07065.
  N-Acetyl-L-citrulline <=> L-Citrulline. N-Acetyl-L-citrulline + H2O <=> Acetate + L-Citrulline (R09107, EC 3.5.1.16). Catalysed by acetylornithine deacetylase: argE, HNO52_07415.
  Anthraniloyl-CoA <=> 2-Methylquinolin-4-ol. Anthraniloyl-CoA + 2 Malonyl-CoA <=> 2-Methylquinolin-4-ol + 3 CO2 + 3 CoA (R12049, EC 2.3.1.-). Catalysed by acyl carrier protein: acpP (HNO52_07820), HNO52_08560.
  Indoleglycerol phosphate <=> Indole. Indoleglycerol phosphate <=> Indole + D-Glyceraldehyde 3-phosphate (R02340, EC 4.2.1.20). Catalysed by tryptophan synthase alpha chain: HNO52_03910, HNO52_12630; tryptophan synthase beta chain: trpB.
  Acetate <=> Acetyl-CoA. ATP + Acetate + CoA <=> AMP + Diphosphate + Acetyl-CoA (R00235, EC 6.2.1.1). Catalysed by acetyl-CoA synthetase: acs (HNO52_04275), HNO52_07640, acsA (HNO52_08545).
  L-Gulonate <=> L-Gulono-1,4-lactone. L-Gulono-1,4-lactone + H2O <=> L-Gulonate (R02933, EC 3.1.1.17). Catalysed by gluconolactonase: HNO52_01295.
  5,10-Methylenetetrahydrofolate <=> 5-Methyltetrahydrofolate. 5-Methyltetrahydrofolate + NAD+ <=> 5,10-Methylenetetrahydrofolate + NADH + H+ (R07168, EC 1.5.1.54). Catalysed by methylenetetrahydrofolate reductase (NADH): metF (HNO52_01700), HNO52_16850.
  Thiamin monophosphate <=> Thiamine. Thiamin monophosphate + H2O <=> Thiamine + Orthophosphate (R02135, EC 3.1.3.100). Catalysed by ribosome biogenesis GTPase / thiamine phosphate phosphatase: rsgA (HNO52_14710).
  UDP-N-acetyl-alpha-D-glucosamine <=> UDP-2-acetamido-2,6-dideoxy-beta-L-arabino-hexos-4-ulose. UDP-N-acetyl-alpha-D-glucosamine <=> UDP-2-acetamido-2,6-dideoxy-beta-L-arabino-hexos-4-ulose + H2O (R09697, EC 4.2.1.115). Catalysed by UDP-N-acetylglucosamine 4,6-dehydratase: pseB (HNO52_11590).
  UDP-N-acetyl-alpha-D-glucosamine <=> UDP-2-acetamido-4-dehydro-2,6-dideoxyglucose. UDP-N-acetyl-alpha-D-glucosamine <=> UDP-2-acetamido-4-dehydro-2,6-dideoxyglucose + H2O (R10266, EC 4.2.1.135). Catalysed by UDP-N-acetylglucosamine 4,6-dehydratase: HNO52_10730, HNO52_12735.
  2-trans,6-trans-Farnesal <=> Farnesoic acid. 2-trans,6-trans-Farnesal + NAD+ + H2O <=> Farnesoic acid + NADH + H+ (R08146, EC 1.2.1.3). Catalysed by aldehyde dehydrogenase (NAD+): HNO52_11115.
  3-Ureidopropionate <=> beta-Alanine. 3-Ureidopropionate + H2O <=> beta-Alanine + CO2 + Ammonia (R00905, EC 3.5.1.6). Catalysed by beta-ureidopropionase / N-carbamoyl-L-amino-acid hydrolase: HNO52_13520.
  (R)-3-Ureidoisobutyrate <=> (R)-3-Amino-2-methylpropanoate. (R)-3-Ureidoisobutyrate + H2O <=> (R)-3-Amino-2-methylpropanoate + CO2 + Ammonia (R04666, EC 3.5.1.6). Catalysed by beta-ureidopropionase / N-carbamoyl-L-amino-acid hydrolase: HNO52_13520.
  L-Threonine <=> 2-Oxobutanoate. L-Threonine <=> 2-Oxobutanoate + Ammonia (R00996, EC 4.3.1.19). Catalysed by threonine dehydratase: ilvA, HNO52_08450, eutB.
  Ammonia <=> L-Glutamine. ATP + L-Glutamate + Ammonia <=> ADP + Orthophosphate + L-Glutamine (R00253, EC 6.3.1.2). Catalysed by glutamine synthetase: glnA (HNO52_01480), HNO52_13550, HNO52_13600, HNO52_16420.
  Pseudaminic acid <=> CMP-pseudaminic acid. Pseudaminic acid + CTP <=> CMP-pseudaminic acid + Diphosphate (R09843, EC 2.7.7.81). Catalysed by pseudaminic acid cytidylyltransferase: pseF (HNO52_11580).
  (2R)-3-Sulfolactate <=> 3-Sulfopyruvate. (2R)-3-Sulfolactate + NAD+ <=> 3-Sulfopyruvate + NADH + H+ (R07136, EC 1.1.1.37). Catalysed by malate dehydrogenase: HNO52_15010.
  D-Altronate <=> 2-Dehydro-3-deoxy-D-gluconate. D-Altronate <=> 2-Dehydro-3-deoxy-D-gluconate + H2O (R01540, EC 4.2.1.7). Catalysed by altronate hydrolase: HNO52_11010.
  Acetoacetate <=> (R)-3-Hydroxybutanoate. (R)-3-Hydroxybutanoate + NAD+ <=> Acetoacetate + NADH + H+ (R01361, EC 1.1.1.30). Catalysed by 3-hydroxybutyrate dehydrogenase: HNO52_10665.
  1-Dephospho-KDO2-lipid A <=> 1-PEtN-KDO2-lipid A. Phosphatidylethanolamine + 1-Dephospho-KDO2-lipid A <=> Diacylglycerol + 1-PEtN-KDO2-lipid A (R12202, EC 2.7.8.43). Catalysed by lipid A ethanolaminephosphotransferase: HNO52_05655.
  4'-Dephosphorylated 1-PEtN-KDO-lipid A <=> H. pylori KDO-lipid A. 4'-Dephosphorylated 1-PEtN-KDO-lipid A + H2O <=> H. pylori KDO-lipid A + (R)-3-(Tetradecanoyloxy)hexadecanoic acid (R12204, EC 3.1.1.-). Catalysed by lipid A 3-O-deacylase: HNO52_06565.
  3-Aminopropanal <=> beta-Alanine. 3-Aminopropanal + NAD+ + H2O <=> beta-Alanine + NADH + H+ (R00904, EC 1.2.1.3). Catalysed by aldehyde dehydrogenase (NAD+): HNO52_11115.
  8-Amino-7-(carboxyamino)nonanoate <=> Dethiobiotin. 8-Amino-7-(carboxyamino)nonanoate + ATP <=> Dethiobiotin + ADP + Orthophosphate (R12934, EC 6.3.3.3). Catalysed by dethiobiotin synthetase: bioD.
  D-Glucose 1-phosphate <=> CDP-glucose. CTP + D-Glucose 1-phosphate <=> Diphosphate + CDP-glucose (R00956, EC 2.7.7.33). Catalysed by glucose-1-phosphate cytidylyltransferase: rfbF (HNO52_12825).
  CDP-4-dehydro-6-deoxy-D-glucose <=> CDP-4-dehydro-3,6-dideoxy-D-glucose. CDP-4-dehydro-3,6-dideoxy-D-glucose + NAD+ + H2O <=> CDP-4-dehydro-6-deoxy-D-glucose + NADH + H+ (R03391, EC 1.17.1.1). Catalysed by CDP-4-dehydro-6-deoxyglucose reductase, E3: HNO52_02680.
  CDP-4-dehydro-6-deoxy-D-glucose <=> CDP-4-dehydro-3,6-dideoxy-D-glucose. CDP-4-dehydro-3,6-dideoxy-D-glucose + NADP+ + H2O <=> CDP-4-dehydro-6-deoxy-D-glucose + NADPH + H+ (R03392, EC 1.17.1.1). Catalysed by CDP-4-dehydro-6-deoxyglucose reductase, E3: HNO52_02680.
  L-Histidine <=> Hercynine. L-Histidine + 3 S-Adenosyl-L-methionine + H+ <=> Hercynine + 3 S-Adenosyl-L-homocysteine (R01169, EC 2.1.1.44). Catalysed by L-histidine Nalpha-methyltransferase: egtD (HNO52_07325).
  S,S-Dimethyl-beta-propiothetin <=> Dimethyl sulfide + Acrylic acid (R02574, EC 4.4.1.3). Catalysed by dimethylpropiothetin dethiomethylase: HNO52_05885.
  S-Adenosyl-L-homocysteine <=> L-Homocysteine. S-Adenosyl-L-homocysteine + H2O <=> Adenosine + L-Homocysteine (R00192, EC 3.13.2.1). Catalysed by adenosylhomocysteinase: HNO52_01655.
  1D-myo-Inositol 3-phosphate <=> myo-Inositol. 1D-myo-Inositol 3-phosphate + H2O <=> myo-Inositol + Orthophosphate (R01187, EC 3.1.3.25). Catalysed by myo-inositol-1(or 4)-monophosphatase: HNO52_10675, HNO52_17495.
  L-Arginine <=> Agmatine. L-Arginine <=> Agmatine + CO2 (R00566, EC 4.1.1.19). Catalysed by arginine decarboxylase: speA (HNO52_19305).
  N4-Acetylaminobutanal <=> 4-Acetamidobutanoate. N4-Acetylaminobutanal + NAD+ + H2O <=> 4-Acetamidobutanoate + NADH + H+ (R05050, EC 1.2.1.3). Catalysed by aldehyde dehydrogenase (NAD+): HNO52_11115.
  (S)-Malate <=> Pyruvate + CO2. (S)-Malate + NADP+ <=> Pyruvate + CO2 + NADPH + H+ (R00216, EC 1.1.1.40). Catalysed by malate dehydrogenase (oxaloacetate-decarboxylating)(NADP+): HNO52_02785.
  UDP-alpha-D-galactose <=> UDP-glucose. UDP-glucose <=> UDP-alpha-D-galactose (R00291, EC 5.1.3.2). Catalysed by UDP-glucose 4-epimerase: HNO52_02065.
  sn-Glycerol 3-phosphate <=> 1-Acyl-sn-glycerol 3-phosphate. sn-Glycerol 3-phosphate + Acyl-CoA <=> 1-Acyl-sn-glycerol 3-phosphate + CoA (R00851, EC 2.3.1.15). Catalysed by glycerol-3-phosphate O-acyltransferase: plsB (HNO52_04235).
  1-Acyl-sn-glycerol 3-phosphate <=> Phosphatidate. Phosphatidate + CoA <=> 1-Acyl-sn-glycerol 3-phosphate + Acyl-CoA (R02241, EC 2.3.1.51). Catalysed by 1-acyl-sn-glycerol-3-phosphate acyltransferase: HNO52_18035.
  (S)-1-Pyrroline-5-carboxylate <=> L-Proline. L-Proline + NAD+ <=> (S)-1-Pyrroline-5-carboxylate + NADH + H+ (R01248, EC 1.5.1.2). Catalysed by pyrroline-5-carboxylate reductase: HNO52_19485.
  Prephenate <=> 3-(4-Hydroxyphenyl)pyruvate. Prephenate + NAD+ <=> 3-(4-Hydroxyphenyl)pyruvate + CO2 + NADH + H+ (R01728, EC 1.3.1.12). Catalysed by cyclohexadieny/prephenate dehydrogenase / 3-phosphoshikimate 1-carboxyvinyltransferase: HNO52_11785.
  L-Arogenate <=> L-Tyrosine. L-Arogenate + NAD+ <=> L-Tyrosine + CO2 + NADH + H+ (R00732, EC 1.3.1.43). Catalysed by cyclohexadieny/prephenate dehydrogenase / 3-phosphoshikimate 1-carboxyvinyltransferase: HNO52_11785.
  Siroheme <=> 12,18-Didecarboxysiroheme. Siroheme <=> 12,18-Didecarboxysiroheme + 2 CO2 (R12000, EC 4.1.1.111). Catalysed by siroheme decarboxylase: HNO52_00885, HNO52_00890, HNO52_00895, HNO52_00900.
  L-Ornithine <=> D-Ornithine (R00672, EC 5.1.1.10). Catalysed by amino-acid racemase: HNO52_03590.
  L-Arogenate <=> L-Phenylalanine. L-Arogenate <=> L-Phenylalanine + H2O + CO2 (R00691, EC 4.2.1.51). Catalysed by chorismate mutase / prephenate dehydratase: pheA.
  Nitrite <=> Ammonia. Ammonia + 3 NADP+ + 2 H2O <=> Nitrite + 3 NADPH + 3 H+ (R00789, EC 1.7.1.4). Catalysed by nitrite reductase [NAD(P)H] large subunit: HNO52_05925.
  Starch <=> D-Glucose 1-phosphate. Starch + Orthophosphate <=> Amylose + D-Glucose 1-phosphate (R02111, EC 2.4.1.1). Catalysed by 4-alpha-glucanotransferase: malQ (HNO52_15705).
  D-Glucose 1-phosphate <=> D-Glucose 6-phosphate (R08639, EC 5.4.2.2). Catalysed by phosphomannomutase / phosphoglucomutase: HNO52_02435.
  Thiosulfate <=> Tetrathionate. 2 Thiosulfate + 2 Ferricytochrome c <=> Tetrathionate + 2 Ferrocytochrome c (R00029, EC 1.8.2.2). Catalysed by thiosulfate dehydrogenase: HNO52_15245.
  Hexadecanoic acid <=> Palmitoyl-CoA. ATP + Hexadecanoic acid + CoA <=> AMP + Palmitoyl-CoA + Diphosphate (R01280, EC 6.2.1.3). Catalysed by long-chain-fatty-acid---CoA ligase: HNO52_07505.
  Ubiquinone + NADH + H+ => Ubiquinol + NAD+. Ubiquinone + NADH + H+ + 4 H+ <=> Ubiquinol + NAD+ + 4 H+ (R11945, EC 7.1.1.2). Catalysed by NADH-quinone oxidoreductase subunit A: HNO52_04025; NADH-quinone oxidoreductase subunit H: HNO52_04035; NADH-quinone oxidoreductase subunit J: HNO52_04040; NADH-quinone oxidoreductase subunit L: HNO52_04050; NADH-quinone oxidoreductase subunit M: HNO52_04055; NADH-quinone oxidoreductase subunit N: HNO52_04060; NAD(P)H-quinone oxidoreductase subunit 4L: nuoK (HNO52_04045).
  D-Ribose 5-phosphate <=> 5-Phospho-alpha-D-ribose 1-diphosphate. ATP + D-Ribose 5-phosphate <=> AMP + 5-Phospho-alpha-D-ribose 1-diphosphate (R01049, EC 2.7.6.1). Catalysed by ribose-phosphate pyrophosphokinase: HNO52_13650, HNO52_14100.
  Hydrogen sulfide <=> Sulfur. Hydrogen sulfide + 2 Ferricytochrome c <=> Sulfur + 2 Ferrocytochrome c + 2 H+ (R09499, EC 1.8.2.3). Catalysed by sulfide dehydrogenase [flavocytochrome c] flavoprotein chain: HNO52_15985; cytochrome subunit of sulfide dehydrogenase: HNO52_15980.
  2-Oxoadipate <=> Glutaryl-CoA. 2-Oxoadipate + CoA + NAD+ <=> Glutaryl-CoA + CO2 + NADH + H+ (R01933, EC 1.2.1.-). Catalysed by dihydrolipoyl dehydrogenase: HNO52_03350, lpdA, HNO52_16875; 2-oxoglutarate dehydrogenase E2 component (dihydrolipoamide succinyltransferase): odhB.
  Malonyl-[acyl-carrier protein] + Hexadecanoyl-[acp] <=> 3-Oxostearoyl-[acp]. Hexadecanoyl-[acp] + Malonyl-[acyl-carrier protein] <=> 3-Oxostearoyl-[acp] + Acyl-carrier protein + CO2 (R07762, EC 2.3.1.179, 2.3.1.41). Catalysed by 3-oxoacyl-[acyl-carrier-protein] synthase I: fabB; 3-oxoacyl-[acyl-carrier-protein] synthase II: fabF.
  3-Oxostearoyl-[acp] <=> (3R)-3-Hydroxyoctadecanoyl-[acyl-carrier protein]. 3-Oxostearoyl-[acp] + NADPH + H+ <=> (3R)-3-Hydroxyoctadecanoyl-[acyl-carrier protein] + NADP+ (R07763, EC 1.1.1.100). Catalysed by 3-oxoacyl-[acyl-carrier protein] reductase: HNO52_03725, fabG, HNO52_08945, HNO52_11050.
  (3R)-3-Hydroxyoctadecanoyl-[acyl-carrier protein] <=> (2E)-Octadecenoyl-[acp]. (3R)-3-Hydroxyoctadecanoyl-[acyl-carrier protein] <=> (2E)-Octadecenoyl-[acp] + H2O (R07764, EC 2.3.1.-, 4.2.1.-). Catalysed by 3-hydroxyacyl-[acyl-carrier-protein] dehydratase: fabZ.
  Retinol <=> Retinal. Retinol + NAD+ <=> Retinal + NADH + H+ (R02124, EC 1.1.1.1). Catalysed by S-(hydroxymethyl)glutathione dehydrogenase / alcohol dehydrogenase: HNO52_04835; alcohol dehydrogenase, propanol-preferring: HNO52_13880.
  CoA <=> Acyl-carrier protein. CoA + Apo-[acyl-carrier protein] <=> Adenosine 3',5'-bisphosphate + Acyl-carrier protein (R01625, EC 2.7.8.7). Catalysed by holo-[acyl-carrier protein] synthase: HNO52_08100.
  Acyl-carrier protein <=> Pantetheine 4'-phosphate. Acyl-carrier protein + H2O <=> Pantetheine 4'-phosphate + Apo-[acyl-carrier protein] (R01623, EC 3.1.4.14). Catalysed by acyl carrier protein phosphodiesterase: HNO52_10240.
  Pantetheine 4'-phosphate <=> Dephospho-CoA. Dephospho-CoA + H2O <=> Pantetheine 4'-phosphate + AMP (R03036, EC 3.6.1.9). Catalysed by nucleoside triphosphate diphosphatase: mazG (HNO52_08125).
  Acetyl-CoA <=> Malonyl-CoA. Malonyl-CoA <=> Acetyl-CoA + CO2 (R00233, EC 4.1.1.9). Catalysed by malonyl-CoA decarboxylase: HNO52_16695.
  Butanoyl-CoA <=> Acetoacetyl-CoA. Butanoyl-CoA + Acetoacetate <=> Butanoic acid + Acetoacetyl-CoA (R01365, EC 2.8.3.9). Catalysed by acetate CoA/acetoacetate CoA-transferase alpha subunit: HNO52_07425.
  Acetoacetyl-CoA <=> Acetoacetate. Succinyl-CoA + Acetoacetate <=> Succinate + Acetoacetyl-CoA (R00410, EC 2.8.3.5). Catalysed by 3-oxoacid CoA-transferase subunit A: HNO52_10695; 3-oxoacid CoA-transferase subunit B: HNO52_07420, HNO52_10690.
  Acetoacetyl-CoA <=> Acetoacetate. Acetoacetyl-CoA + Acetate <=> Acetoacetate + Acetyl-CoA (R01359, EC 2.8.3.8). Catalysed by acetate CoA/acetoacetate CoA-transferase alpha subunit: HNO52_07425.
  Acetoacetyl-CoA <=> (S)-3-Hydroxybutanoyl-CoA. (S)-3-Hydroxybutanoyl-CoA + NADP+ <=> Acetoacetyl-CoA + NADPH + H+ (R01976, EC 1.1.1.157). Catalysed by 3-hydroxybutyryl-CoA dehydrogenase: HNO52_03730, HNO52_06295, HNO52_10015.
  (S)-3-Hydroxybutanoyl-CoA <=> (R)-3-Hydroxybutanoyl-CoA (R03276, EC 5.1.2.3). Catalysed by 3-hydroxyacyl-CoA dehydrogenase / enoyl-CoA hydratase / 3-hydroxybutyryl-CoA epimerase / enoyl-CoA isomerase: fadB.
  (R)-3-Hydroxybutanoyl-CoA <=> Poly-beta-hydroxybutyrate. n (R)-3-Hydroxybutanoyl-CoA <=> Poly-beta-hydroxybutyrate + n CoA (R04254, EC 2.3.1.304). Catalysed by poly[(R)-3-hydroxyalkanoate] polymerase subunit PhaC: HNO52_05830, phaC (HNO52_14440).
  Crotonoyl-CoA <=> Butanoyl-CoA. Butanoyl-CoA + NAD+ <=> Crotonoyl-CoA + NADH + H+ (R01171, EC 1.3.1.44). Catalysed by enoyl-[acyl-carrier protein] reductase / trans-2-enoyl-CoA reductase (NAD+): HNO52_17320.
  3-Oxopropanoate <=> beta-Alanine. L-Alanine + 3-Oxopropanoate <=> Pyruvate + beta-Alanine (R00907, EC 2.6.1.18). Catalysed by beta-alanine--pyruvate transaminase: HNO52_09335.
  3-Oxopropanoate <=> beta-Alanine. beta-Alanine + 2-Oxoglutarate <=> 3-Oxopropanoate + L-Glutamate (R00908, EC 2.6.1.19). Catalysed by 4-aminobutyrate aminotransferase: gabT.
  Propanoyl-CoA <=> Propanoyl phosphate. Propanoyl-CoA + Orthophosphate <=> Propanoyl phosphate + CoA (R00921, EC 2.3.1.8). Catalysed by phosphate acetyltransferase: HNO52_08430; phosphate acetyltransferase: pta.
  Methylmalonate <=> (R)-Methylmalonyl-CoA. Methylmalonate + CoA + ATP <=> (R)-Methylmalonyl-CoA + AMP + Diphosphate (R03383, EC 6.2.1.-). Catalysed by malonyl-CoA/methylmalonyl-CoA synthetase: HNO52_16700.
  Propanoyl-CoA <=> 2-Methylacetoacetyl-CoA. Propanoyl-CoA + Acetyl-CoA <=> CoA + 2-Methylacetoacetyl-CoA (R00927, EC 2.3.1.16). Catalysed by acetyl-CoA acyltransferase: HNO52_07410, fadA.
  Propanoyl-CoA <=> Enzyme N6-(S-propyldihydrolipoyl)lysine. Propanoyl-CoA + Enzyme N6-(dihydrolipoyl)lysine <=> CoA + Enzyme N6-(S-propyldihydrolipoyl)lysine (R10998, EC 2.3.1.168). Catalysed by 2-oxoisovalerate dehydrogenase E2 component (dihydrolipoyl transacylase): HNO52_09925.
  2-Chloro-3-oxoadipate <=> 2,5-Dichloro-4-oxohex-2-enedioate. 2,5-Dichloro-4-oxohex-2-enedioate + 2 NADH + 2 H+ <=> 2-Chloro-3-oxoadipate + Hydrochloric acid + 2 NAD+ (R06848, EC 1.3.1.32). Catalysed by maleylacetate reductase: HNO52_19095.
  2,5-Dichloro-4-oxohex-2-enedioate <=> 2,5-Dichloro-carboxymethylenebut-2-en-4-olide. 2,5-Dichloro-carboxymethylenebut-2-en-4-olide + H2O <=> 2,5-Dichloro-4-oxohex-2-enedioate (R06835, EC 3.1.1.45). Catalysed by carboxymethylenebutenolidase: HNO52_03665.
  L-Glutamate <=> L-Glutamine. L-Glutamine + H2O <=> L-Glutamate + Ammonia (R00256, EC 3.5.1.2, 6.3.5.5). Catalysed by glutaminase: glsB (HNO52_01530); carbamoyl-phosphate synthase large subunit: HNO52_12750, carB; carbamoyl-phosphate synthase small subunit: carA.
  2-Oxoglutaramate <=> 2-Oxoglutarate. 2-Oxoglutaramate + H2O <=> 2-Oxoglutarate + Ammonia (R00269, EC 3.5.1.3). Catalysed by omega-amidase: HNO52_10095.
  L-Glutamate <=> D-Glutamate (R00260, EC 5.1.1.3). Catalysed by glutamate racemase: HNO52_07010.
  2-Oxoglutarate <=> L-Glutamate. 2 L-Glutamate + NADP+ <=> L-Glutamine + 2-Oxoglutarate + NADPH + H+ (R00114, EC 1.4.1.13). Catalysed by glutamate synthase (NADPH) large chain: gltB; glutamate synthase (NADPH) small chain: HNO52_02840.
  L-Glutamate <=> (S)-1-Pyrroline-5-carboxylate. (S)-1-Pyrroline-5-carboxylate + NAD+ + 2 H2O <=> L-Glutamate + NADH + H+ (R00707, EC 1.2.1.88). Catalysed by RHH-type transcriptional regulator, proline utilization regulon repressor / proline dehydrogenase / delta 1-pyrroline-5-carboxylate dehydrogenase: putA.
  2-Oxoglutarate <=> L-Glutamate. L-Glutamate + NAD+ + H2O <=> 2-Oxoglutarate + Ammonia + NADH + H+ (R00243, EC 1.4.1.2). Catalysed by glutamate dehydrogenase: HNO52_07020.
  Glyoxylate <=> 2-Hydroxy-3-oxopropanoate. 2 Glyoxylate <=> 2-Hydroxy-3-oxopropanoate + CO2 (R00013, EC 4.1.1.47). Catalysed by tartronate-semialdehyde synthase: gcl (HNO52_16070).
  Glyoxylate <=> Glycolate. Glycolate + NADP+ <=> Glyoxylate + NADPH + H+ (R00465, EC 1.1.1.79). Catalysed by glyoxylate/hydroxypyruvate reductase: HNO52_15815.
  (4R)-4-Hydroxy-2-oxoglutarate <=> L-erythro-4-Hydroxyglutamate. L-erythro-4-Hydroxyglutamate + 2-Oxoglutarate <=> (4R)-4-Hydroxy-2-oxoglutarate + L-Glutamate (R05052, EC 2.6.1.1). Catalysed by aspartate aminotransferase: HNO52_12555.
  L-erythro-4-Hydroxyglutamate <=> L-1-Pyrroline-3-hydroxy-5-carboxylate. L-1-Pyrroline-3-hydroxy-5-carboxylate + NAD+ + 2 H2O <=> L-erythro-4-Hydroxyglutamate + NADH + H+ (R04444, EC 1.2.1.88). Catalysed by RHH-type transcriptional regulator, proline utilization regulon repressor / proline dehydrogenase / delta 1-pyrroline-5-carboxylate dehydrogenase: putA.
  L-erythro-4-Hydroxyglutamate <=> L-1-Pyrroline-3-hydroxy-5-carboxylate. L-1-Pyrroline-3-hydroxy-5-carboxylate + NADP+ + 2 H2O <=> L-erythro-4-Hydroxyglutamate + NADPH + H+ (R04445, EC 1.2.1.88). Catalysed by RHH-type transcriptional regulator, proline utilization regulon repressor / proline dehydrogenase / delta 1-pyrroline-5-carboxylate dehydrogenase: putA.
  L-erythro-4-Hydroxyglutamate <=> L-4-Hydroxyglutamate semialdehyde. L-erythro-4-Hydroxyglutamate + NADH + H+ <=> L-4-Hydroxyglutamate semialdehyde + NAD+ + H2O (R05051, EC 1.2.1.88). Catalysed by RHH-type transcriptional regulator, proline utilization regulon repressor / proline dehydrogenase / delta 1-pyrroline-5-carboxylate dehydrogenase: putA.
  Glyoxylate <=> Glycolate. Glycolate + Acceptor <=> Glyoxylate + Reduced acceptor (R00476, EC 1.1.99.14). Catalysed by glycolate dehydrogenase FAD-linked subunit: glcD, HNO52_18905; glycolate dehydrogenase FAD-binding subunit: glcE; glycolate dehydrogenase iron-sulfur subunit: glcF.
  L-Serine + Glyoxylate <=> Glycine + Hydroxypyruvate. L-Serine + Pyruvate <=> Hydroxypyruvate + L-Alanine (R00585, EC 2.6.1.51). Catalysed by alanine-glyoxylate transaminase / serine-glyoxylate transaminase / serine-pyruvate transaminase: HNO52_16165.
  Hydroxypyruvate <=> 2-Hydroxy-3-oxopropanoate (R01394, EC 5.3.1.22). Catalysed by hydroxypyruvate isomerase: hyi (HNO52_16065).
  Glycine <=> L-2-Amino-3-oxobutanoic acid. Acetyl-CoA + Glycine <=> CoA + L-2-Amino-3-oxobutanoic acid (R00371, EC 2.3.1.29). Catalysed by glycine C-acetyltransferase: kbl (HNO52_17220).
  Glycine <=> L-Threonine. L-Threonine <=> Glycine + Acetaldehyde (R00751, EC 4.1.2.48). Catalysed by threonine aldolase: ltaE (HNO52_16155).
  L-Threonine <=> L-2-Amino-3-oxobutanoic acid. L-Threonine + NAD+ <=> L-2-Amino-3-oxobutanoic acid + NADH + H+ (R01465, EC 1.1.1.103). Catalysed by threonine 3-dehydrogenase: tdh (HNO52_17215).
  Ammonia <=> Hydroxylamine. Ammonia + NAD+ + H2O <=> Hydroxylamine + NADH + H+ (R00143, EC 1.7.99.1). Catalysed by nitrite reductase (NO-forming) / hydroxylamine reductase: HNO52_00600, HNO52_00880.

This pathway is Metabolic pathways - Billgrantia diversa.
KEGG pathway hamc01100
